Glycolysis/gluconeogenesis in Lactobacillus ruminis ATCC 25644
Subsystem of AGORA 1.03 Lactobacillus ruminis ATCC 25644, a genome-scale metabolic model of Lactobacillus ruminis ATCC 25644. It holds 27 reactions and 28 genes.

reaction | equation | compartment | EC | gene rule | PMID
6PHBG: 6-phospho-beta-glucosidase | Water + Salicin 6-phosphate -> 2-(Hydroxymethyl)phenol + D-Glucose 6-phosphate | cytosol | 3.2.1.86 | 525362.3.peg.369 or 525362.3.peg.672 or 525362.3.peg.758 or 525362.3.peg.764 | -
G6PI: alpha-D-Glucose 6-phosphate ketol-isomerase | D-Glucose 6-phosphate <-> beta-D-glucose 6-phosphate | cytosol | 5.1.3.15, 5.3.1.9 | 525362.3.peg.378 | -
G6PI3: beta-D-Glucose 6-phosphate ketol-isomerase | beta-D-glucose 6-phosphate <-> D-Fructose 6-phosphate | cytosol | 5.3.1.9 | 525362.3.peg.378 | -
PFK: Phosphofructokinase | ATP + D-Fructose 6-phosphate -> ADP + D-Fructose 1,6-bisphosphate + proton | cytosol | 2.7.1.11 | 525362.3.peg.842 | -
FBA: Fructose-Bisphosphate Aldolase | D-Fructose 1,6-bisphosphate <-> Dihydroxyacetone phosphate + Glyceraldehyde 3-phosphate | cytosol | 4.1.2.13 | 525362.3.peg.399 | -
TPI: Triose-Phosphate Isomerase | Dihydroxyacetone phosphate <-> Glyceraldehyde 3-phosphate | cytosol | 5.3.1.1 | 525362.3.peg.1736 | -
GAPD: Glyceraldehyde-3-Phosphate Dehydrogenase | Glyceraldehyde 3-phosphate + Nicotinamide adenine dinucleotide + hydrogenphosphate <-> 3-Phospho-D-glyceroyl phosphate + proton + Nicotinamide adenine dinucleotide - reduced | cytosol | 1.2.1.12, 1.2.1.59 | 525362.3.peg.1734 | -
ACYP: Acylphosphatase | 3-Phospho-D-glyceroyl phosphate + Water -> 3-Phospho-D-glycerate + proton + hydrogenphosphate | cytosol | 3.6.1.7 | 525362.3.peg.1127 | -
PGK: Phosphoglycerate Kinase | 3-Phospho-D-glycerate + ATP <-> 3-Phospho-D-glyceroyl phosphate + ADP | cytosol | 2.7.2.3 | 525362.3.peg.1735 | -
PGM: Phosphoglycerate Mutase | D-Glycerate 2-phosphate <-> 3-Phospho-D-glycerate | cytosol | 5.4.2.1, 5.4.2.11, 5.4.2.12 | 525362.3.peg.2038 or 525362.3.peg.210 or 525362.3.peg.219 | -
PGI: Glucose-6-Phosphate Isomerase | D-Glucose 6-phosphate <-> D-Fructose 6-phosphate | cytosol | 5.3.1.9 | 525362.3.peg.378 | -
PGMT2: phosphoglucomutase | beta D-Glucose 1-phosphate <-> beta-D-glucose 6-phosphate | cytosol | - | 525362.3.peg.616 | -
PGMT: Phosphoglucomutase | D-Glucose 1-phosphate <-> D-Glucose 6-phosphate | cytosol | 5.4.2.2, 5.4.2.5, 5.4.2.8 | - | -
6PHBG2: Salicin 6 phosphate glucohydrolase | Water + Salicin 6-phosphate -> 2-(Hydroxymethyl)phenol + beta-D-glucose 6-phosphate | cytosol | - | 525362.3.peg.369 or 525362.3.peg.672 or 525362.3.peg.758 or 525362.3.peg.764 | -
AB6PGH: Arbutin 6-phosphate glucohydrolase | Arbutin 6-phosphate + Water -> D-Glucose 6-phosphate + Hydroquinone | cytosol | 3.2.1.86 | 525362.3.peg.369 or 525362.3.peg.672 or 525362.3.peg.758 or 525362.3.peg.764 | -
AB6PGH2: Arbutin 6-phosphate glucohydrolase | Arbutin 6-phosphate + Water -> beta-D-glucose 6-phosphate + Hydroquinone | cytosol | - | 525362.3.peg.369 or 525362.3.peg.672 or 525362.3.peg.758 or 525362.3.peg.764 | -
ALCD2x: alcohol dehydrogenase (ethanol) | ethanol + Nicotinamide adenine dinucleotide <-> acetaldehyde + proton + Nicotinamide adenine dinucleotide - reduced | cytosol | 1.1.1.1, 1.1.1.71 | 525362.3.peg.149 or 525362.3.peg.1639 or 525362.3.peg.235 or 525362.3.peg.743 | -
BGLA1: 6-phospho-beta-glucosidase | 6-Phospho-beta-D-glucosyl-(1,4)-D-glucose + Water -> D-Glucose 6-phosphate + D-glucose | cytosol | - | 525362.3.peg.369 or 525362.3.peg.672 or 525362.3.peg.758 or 525362.3.peg.764 | -
GALM1r: aldose 1-epimerase (glucose), reversible | beta D-glucose <-> D-glucose | cytosol | - | 525362.3.peg.213 | -
HEX1: Hexokinase (D-Glucose:ATP) | ATP + D-glucose -> ADP + D-Glucose 6-phosphate + proton | cytosol | 2.7.1.1, 2.7.1.2 | 525362.3.peg.1483 | -
ENO: Enolase | D-Glycerate 2-phosphate <-> Water + Phosphoenolpyruvate | cytosol | 4.2.1.11 | 525362.3.peg.1737 | -
PYK: Pyruvate Kinase | ADP + proton + Phosphoenolpyruvate -> ATP + pyruvate | cytosol | 2.7.1.40 | 525362.3.peg.843 | -
LDH_L: L-Lactate Dehydrogenase | (S)-lactate + Nicotinamide adenine dinucleotide <-> proton + Nicotinamide adenine dinucleotide - reduced + pyruvate | cytosol | 1.1.1.27 | 525362.3.peg.1976 or 525362.3.peg.2002 | -
FRUK: fructose-1-phosphate kinase | ATP + D-Fructose 1-phosphate -> ADP + D-Fructose 1,6-bisphosphate + proton | cytosol | 2.7.1.56 | 525362.3.peg.520 | -
GLGC: glucose-1-phosphate adenylyltransferase | ATP + D-Glucose 1-phosphate + proton -> ADP alpha-D-glucoside(2-) + Diphosphate | cytosol | 2.7.7.27 | 525362.3.peg.412 and 525362.3.peg.413 | -
HEXb: ATPD-glucose 6-phosphotransferase | ATP + beta D-glucose -> ADP + beta-D-glucose 6-phosphate + proton | cytosol | - | 525362.3.peg.1483 | -
PFK_2: Phosphofructokinase | ATP + D-Tagatose 6-phosphate -> ADP + proton + D-Tagatose 1,6-biphosphate | cytosol | 2.7.1.11, 2.7.1.144, 2.7.1.56 | 525362.3.peg.520 or 525362.3.peg.842 | -

Genes: 525362.3.peg.369, 525362.3.peg.672, 525362.3.peg.758, 525362.3.peg.764, 525362.3.peg.1127, 525362.3.peg.149, 525362.3.peg.1639, 525362.3.peg.235, 525362.3.peg.743, 525362.3.peg.1737, 525362.3.peg.399, 525362.3.peg.520, 525362.3.peg.378, 525362.3.peg.213, 525362.3.peg.1734, 525362.3.peg.412, 525362.3.peg.413, 525362.3.peg.1483, 525362.3.peg.1976, 525362.3.peg.2002, 525362.3.peg.842, 525362.3.peg.1735, 525362.3.peg.2038, 525362.3.peg.210, 525362.3.peg.219, 525362.3.peg.616, 525362.3.peg.843, 525362.3.peg.1736